Alcanivorax-pacificus (paromita98/RECONSTRUCTION-OF-GENOME-SCALE-METABOLIC-MODEL): 5-methoxy-6-methylbenzimidazolyl adenosylcobamide biosynthesis from adenosylcobinamide-GDP
Organism: Isoalcanivorax pacificus
6 reactions and 1 gene.

reaction | equation | compartment | EC | gene rule | PMID
rxn02897_c0: Nicotinate-nucleotide:dimethylbenzimidazole phospho-D-ribosyltransferase | Nicotinate ribonucleotide + Dimethylbenzimidazole <-> H+ + Niacin + alpha-Ribazole 5'-phosphate | cytosol | 2.4.2.21 | NZ_CP004387_1_3763960_3764943 | -
rxn03150_c0: alpha-ribazole 5-phosphate phosphatase | H2O + alpha-Ribazole 5'-phosphate -> Phosphate + alpha-Ribazole | cytosol | 3.1.3.73 | - | -
rxn03538_c0: Adenosylcobalamin 5'-phosphate synthase | alpha-Ribazole + Adenosylcobinamide-GDP <-> H+ + GMP + Calomide | cytosol | 2.7.8.26 | - | -
rxn10582_c0: Nicotinate-nucleotide 5-hydroxybenzimidazole phosphoribosyltransferase | Nicotinate ribonucleotide + 5-hydroxybenzimidazole -> H+ + Niacin + N1-(5-Phospho-alpha-D-ribosyl)-5-hydroxybenzimidazole | cytosol | 2.4.2.21 | NZ_CP004387_1_3763960_3764943 | -
rxn46006_c0: adenosylcobinamide-GDP ribazoletransferase | Adenosylcobinamide-GDP + N1-(5-Phospho-alpha-D-ribosyl)-5-hydroxybenzimidazole -> H+ + GMP + Coalpha-[alpha-(5-hydroxybenzimidazolyl)]-Cobeta-adenosylcobamide 5'-phosphate | cytosol | 2.7.8.26 | - | -
rxn48494_c0: adenosylcobalamin/?-ribazole phosphatase | H2O + Coalpha-[alpha-(5-hydroxybenzimidazolyl)]-Cobeta-adenosylcobamide 5'-phosphate -> Phosphate + Coalpha-[alpha-(5-hydroxybenzimidazolyl)]-Cobeta-adenosylcobamide | cytosol | 3.1.3.73 | - | -